skm_prot (Jeanne-Got/conquests): Butanoate metabolism
Organism: an organism or community that the file does not name
3 reactions and 9 genes.
The model file names no subsystems; reactions are grouped by the subsystem or pathway that their identifiers have in BiGG, VMH, KEGG or MetaCyc, so a group may be only a fragment of its pathway.

1. acyl-CoA dehydrogenase (butanoyl-CoA), mitochondrial, EC 1.3.3.6, 1.3.8.1, 1.3.8.7
   butyryl-CoA(4-) + FAD → crotonoyl-CoA(4-) + FADH2(2-)  (mitochondrion)
   Genes: HGNC:21497 or HGNC:21597 or HGNC:30211 or HGNC:87 or HGNC:89 or HGNC:90 or HGNC:91

2. 3-hydroxybutyryl-CoA dehydratase, mitochondrial, EC 4.2.1.55
   crotonoyl-CoA(4-) + H2O ⇌ (R)-3-hydroxybutanoyl-CoA(4-)  (mitochondrion)
   Genes: HGNC:23408

3. (R)-3-Hydroxybutanoate:NAD+ oxidoreductase, EC 1.1.1.30
   (R)-3-hydroxybutyrate + NAD(1-) ⇌ acetoacetate + H+ + NADH(2-)  (mitochondrion)
   Genes: HGNC:1027

Genes: HGNC:23408, HGNC:21497, HGNC:21597, HGNC:30211, HGNC:87, HGNC:89, HGNC:90, HGNC:91, HGNC:1027